Ubiquinone and other terpenoid-quinone biosynthesis in Staphylococcus aureus M0799
Subsystem of AGORA2 Staphylococcus aureus M0799, a genome-scale metabolic model of Staphylococcus aureus M0799, version 2.01. It holds 24 reactions and 12 genes.

reaction | equation | compartment | EC | gene rule | PMID
Hydroxybenzoate octaprenyltransferase | 4-hydroxybenzoate + all-trans-Octaprenyl diphosphate => 3-Octaprenyl-4-hydroxybenzoate + Diphosphate | cytosol | 2.5.1.39 | - | -
Octaprenyl-hydroxybenzoate decarboxylase | 3-Octaprenyl-4-hydroxybenzoate + H+ => 2-Octaprenylphenol + CO2 | cytosol | 4.1.1.- | - | -
2-Octaprenylphenol hydroxylase (anaerobic) | 2-Octaprenylphenol + 2 ATP + 3 H2O + NAD+ => 2-Octaprenyl-6-hydroxyphenol + 2 ADP + 3 H+ + NADH + 2 phosphate | cytosol | - | - | -
2-octaprenyl-6-hydroxyphenol methylase | 2-Octaprenyl-6-hydroxyphenol + S-Adenosyl-L-methionine => 2-Octaprenyl-6-methoxyphenol + S-Adenosyl-L-homocysteine + H+ | cytosol | 2.1.1.222, 2.1.1.64 | - | -
2-octaprenyl-6-methoxyphenol hydroxylase (anaerobic) | 2-Octaprenyl-6-methoxyphenol + 2 ATP + 3 H2O + NAD+ => 2-Octaprenyl-6-methoxy-1,4-benzoquinol + 2 ADP + 3 H+ + NADH + 2 phosphate | cytosol | 1.14.13.- | - | -
2-Octaprenyl-6-methoxy-benzoquinol methylase | 2-Octaprenyl-6-methoxy-1,4-benzoquinol + S-Adenosyl-L-methionine => 2-Octaprenyl-3-methyl-6-methoxy- 1,4-benzoquinol + S-Adenosyl-L-homocysteine + H+ | cytosol | 2.1.1.201 | - | -
2-Octaprenyl-3-methyl-6-methoxy-1,4-benzoquinol hydroxylase (anaerobic) | 2-Octaprenyl-3-methyl-6-methoxy- 1,4-benzoquinol + 2 ATP + 3 H2O + NAD+ => 2-Octaprenyl-3-methyl-5-hydroxy-6-methoxy-1,4-benzoquinol + 2 ADP + 3 H+ + NADH + 2 phosphate | cytosol | 1.14.13.- | - | -
3-Dimethylubiquinonol 3-methyltransferase | 2-Octaprenyl-3-methyl-5-hydroxy-6-methoxy-1,4-benzoquinol + S-Adenosyl-L-methionine => S-Adenosyl-L-homocysteine + H+ + Ubiquinol-8 | cytosol | 2.1.1.64 | - | -
S-adenosylmethione,2-demthylmenaquinone methyltransferase (menaquinone 7) | S-Adenosyl-L-homocysteine + Menaquinol 7 + NADP+ => 2-Demethylmenaquinone 7 + S-Adenosyl-L-methionine + NADPH | cytosol | - | - | -
1,4-dihydroxy-2-naphthoate polyprenyltransferase | 2-Demethylmenaquinone 7 + CO2 + NADH + Diphosphate => 1,4-Dihydroxy-2-naphthoate + all-trans-Heptaprenyl diphosphate + NAD+ | cytosol | 2.5.1.74 | - | -
1,4-dihydroxy-2-naphthoate octaprenyltransferase | 1,4-Dihydroxy-2-naphthoate + all-trans-Octaprenyl diphosphate => 2-Demethylmenaquinone 8 + CO2 + H+ + Diphosphate | cytosol | - | 1158698.3.1757.peg | -
S-adenosylmethione:2-demthylmenaquinone methyltransferase (menaquinone 8) | 2-Demethylmenaquinone 8 + S-Adenosyl-L-methionine <=> S-Adenosyl-L-homocysteine + H+ + Menaquinone 8 | cytosol | - | 1158698.3.1031.peg or 1158698.3.2257.peg | -
1,4-dihydroxy-2-naphthoate octaprenyltransferase | 1,4-Dihydroxy-2-naphthoate + H+ + all-trans-Octaprenyl diphosphate => 2-Demethylmenaquinol 8 + CO2 + Diphosphate | cytosol | 2.5.1.74 | - | -
S-adenosylmethione:2-demthylmenaquinole methyltransferase (menaquinone 8) | 2-Demethylmenaquinol 8 + S-Adenosyl-L-methionine => S-Adenosyl-L-homocysteine + H+ + Menaquinol 8 | cytosol | 2.1.1.163 | - | -
2 succinyl 6 hydroxy 2 4 cyclohexadiene 1 carboxylate synthase | 2-Oxoglutarate + H+ + Isochorismate <=> 2-Succinyl-6-hydroxy-2,4-cyclohexadiene-1-carboxylate + CO2 + Pyruvate | cytosol | 4.2.99.20, 2.2.1.9 | - | -
O-succinylbenzoate-CoA synthase | 2-Succinyl-6-hydroxy-2,4-cyclohexadiene-1-carboxylate => H2O + o-Succinylbenzoate | cytosol | 4.2.1.- | 1158698.3.2621.peg | -
o-succinylbenzoate-CoA ligase | ATP + CoA + o-Succinylbenzoate => AMP + Diphosphate + O-Succinylbenzoyl-CoA | cytosol | 6.2.1.26 | 1158698.3.2622.peg | -
1,4-dihydroxy-2-naphthoyl-CoA synthase | H+ + O-Succinylbenzoyl-CoA => 1,4-Dihydroxy-2-naphthoyl-CoA + H2O | cytosol | - | U3I_RS13080 | -
1,4-dihydroxy-2-naphthoyl-CoA hydrolase | 1,4-Dihydroxy-2-naphthoyl-CoA + H2O => CoA + 1,4-Dihydroxy-2-naphthoate + H+ | cytosol | - | 1158698.3.1662.peg | -
naphthoate synthase | O-Succinylbenzoyl-CoA => CoA + 1,4-Dihydroxy-2-naphthoate | cytosol | 4.1.3.36 | 1158698.3.1761.peg | -
4-hydroxybenzoate:pyruvate ligase, reversible | 4-hydroxybenzoate + Pyruvate <=> chorismate | cytosol | - | - | -
isochorismate synthase | chorismate <=> Isochorismate | cytosol | 5.4.99.6 | 1158698.3.1758.peg | -
2-succinyl-5-enolpyruvyl-6-hydroxy-3-cyclohexene-1-carboxylic-acid synthase | 2-Oxoglutarate + H+ + Isochorismate => 2-Succinyl-5-enolpyruvyl-6-hydroxy-3-cyclohexene-1-carboxylate + CO2 | cytosol | 2.2.1.9 | 1158698.3.1759.peg | -
2-succinyl-6-hydroxy-2,4-cyclohexadiene-1-carboxylate synthase | 2-Succinyl-5-enolpyruvyl-6-hydroxy-3-cyclohexene-1-carboxylate => 2-Succinyl-6-hydroxy-2,4-cyclohexadiene-1-carboxylate + Pyruvate | cytosol | 4.2.99.20 | 1158698.3.1760.peg or 1158698.3.2120.peg | -